ROS detoxification in Staphylococcus epidermidis NIHLM021
Subsystem of AGORA2 Staphylococcus epidermidis NIHLM021, a genome-scale metabolic model of Staphylococcus epidermidis NIHLM021, version 2.01. It holds 3 reactions and 7 genes.

1. Superoxide Dismutase (SPODM), EC 1.15.1.1
   2 H+ + 2 superoxide -> Hydrogen peroxide + O2  (cytosol)
   Genes: HMPREF9982_RS07245 or HMPREF9982_RS07245

2. hydrogen peroxide reductase (thioredoxin) (THIORDXi), EC 1.11.1.7
   Hydrogen peroxide + Reduced thioredoxin -> 2 H2O + Oxidized thioredoxin  (cytosol)
   Genes: HMPREF9982_RS10855 or HMPREF9982_RS06170 or HMPREF9982_RS09235 or HMPREF9982_RS09215

3. Hydrogen-Peroxide:Hydrogen-Peroxide Oxidoreductase Ec:1.11.1.6 (r0010)
   2 Hydrogen peroxide -> 2 H2O + O2  (cytosol)
   Genes: (HMPREF9982_RS07815 or EQW00_RS07585 [WP_001831169.1]) or (HMPREF9982_RS07815 or EQW00_RS07585 [WP_001831169.1])